Cardiolipin Biosynthesis CL(i-13:0/i-16:0/i-16:0/i-20:0) (SMP0058379, PW059304)

Organism: Homo sapiens
Category: Disease

Reactions
1. NADH + Dihydroxyacetone phosphate + Hydrogen Ion => NAD + Glycerol 3-phosphate; catalyst: Glycerol-3-phosphate dehydrogenase [NAD(+)], cytoplasmic (GPD1)
2. Isotridecanoyl-CoA + Glycerol 3-phosphate => Coenzyme A + LPA(i-13:0/0:0); catalyst: Glycerol-3-phosphate acyltransferase 1, mitochondrial (GPAM)
3. LPA(i-13:0/0:0) + Isohexadecanoyl-CoA => Coenzyme A + PA(i-13:0/i-16:0); catalyst: 1-acyl-sn-glycerol-3-phosphate acyltransferase epsilon (AGPAT5)
4. PA(i-13:0/i-16:0) + Cytidine triphosphate => CDP-DG(i-13:0/i-16:0) + Pyrophosphate; catalyst: Phosphatidate cytidylyltransferase 2 (CDS2); EC 2.7.7.41
5. CDP-DG(i-13:0/i-16:0) + Glycerol 3-phosphate => Cytidine monophosphate + PGP(i-13:0/i-16:0); catalyst: CDP-diacylglycerol--glycerol-3-phosphate 3-phosphatidyltransferase, mitochondrial (PGS1); EC 2.7.8.5
6. Water + PGP(i-13:0/i-16:0) => PG(i-13:0/i-16:0) + Phosphate; catalyst: Phosphatidylglycerophosphatase and protein-tyrosine phosphatase 1 (PTPMT1)
7. PG(i-13:0/i-16:0) + CDP-DG(i-16:0/i-20:0) => Cytidine monophosphate + CL(i-13:0/i-16:0/i-16:0/i-20:0); catalyst: Cardiolipin synthase (CRLS1)

Linked pathways
Glycolysis via Dihydroxyacetone phosphate

Proteins
Phosphatidate cytidylyltransferase 2 (CDS2, O95674); Cardiolipin synthase (CRLS1, Q9UJA2); CDP-diacylglycerol--glycerol-3-phosphate 3-phosphatidyltransferase, mitochondrial (PGS1, Q32NB8); Glycerol-3-phosphate acyltransferase 1, mitochondrial (GPAM, Q9HCL2); Glycerol-3-phosphate dehydrogenase [NAD(+)], cytoplasmic (GPD1, P21695); Phosphatidylglycerophosphatase and protein-tyrosine phosphatase 1 (PTPMT1, Q8WUK0); 1-acyl-sn-glycerol-3-phosphate acyltransferase epsilon (AGPAT5, Q9NUQ2)

Metabolites
CDP-DG(i-13:0/i-16:0); CDP-DG(i-16:0/i-20:0); CL(i-13:0/i-16:0/i-16:0/i-20:0); Coenzyme A; Cytidine monophosphate; Cytidine triphosphate; Dihydroxyacetone phosphate; Glycerol 3-phosphate; Hydrogen Ion; Isohexadecanoyl-CoA; Isotridecanoyl-CoA; LPA(i-13:0/0:0); NAD; NADH; PA(i-13:0/i-16:0); PG(i-13:0/i-16:0); PGP(i-13:0/i-16:0); Phosphate; Pyrophosphate; Water

Summary
Cardiolipin (CL) is an important component of the inner mitochondrial membrane where it constitutes about 20% of the total lipid composition. It is essential for the optimal function of numerous enzymes that are involved in mitochondrial energy metabolism. (Wikipedia) Cardiolipin biosynthesis occurs mainly in the mitochondria, but there also exists an alternative synthesis route for CDP-diacylglycerol that takes place in the endoplasmic reticulum. This second route may supplement this pathway. All membrane-localized enzymes are coloured dark green in the image. First, dihydroxyacetone phosphate (or glycerone phosphate) from glycolysis is used by the cytosolic enzyme glycerol-3-phosphate dehydrogenase [NAD(+)] to synthesize sn-glycerol 3-phosphate. Second, the mitochondrial outer membrane enzyme glycerol-3-phosphate acyltransferase esterifies an acyl-group to the sn-1 position of sn-glycerol 3-phosphate to form 1-acyl-sn-glycerol 3-phosphate (lysophosphatidic acid or LPA). Third, the enzyme 1-acyl-sn-glycerol-3-phosphate acyltransferase converts LPA into phosphatidic acid (PA or 1,2-diacyl-sn-glycerol 3-phosphate) by esterifying an acyl-group to the sn-2 position of the glycerol backbone. PA is then transferred to the inner mitochondrial membrane to continue cardiolipin synthesis. Fourth, magnesium-dependent phosphatidate cytidylyltransferase catalyzes the conversion of PA into CDP-diacylglycerol. Fifth, CDP-diacylglycerol--glycerol-3-phosphate 3-phosphatidyltransferase synthesizes phosphatidylglycerophosphate (PGP). Sixth, phosphatidylglycerophosphatase and protein-tyrosine phosphatase dephosphorylates PGP to form phosphatidylglycerol (PG). Last, cardiolipin synthase catalyzes the synthesis of cardiolipin by transferring a phosphatidyl group from a second CDP-diacylglycerol to PG. It requires a divalent metal cation cofactor. Newly synthesized cardiolipins undergo remodeling, a process carried out by the enzyme tafazzin. A mutated tafazzin gene disrupts this post-synthetic remodeling and causes Barth syndrome (BTHS), an X-linked human disease (PMID: 16973164). BTHS patients seem to lack acyl specificity and consequently, many potential cardiolipin species can exist (PMID: 16226238).

References
PMID 16678169, PMID 21173190, PMID 22409430, PMID 18238778, PMID 16460752, PMID 24549054, PMID 7772607, PMID 14702039, PMID 17974005